L_lactis_NZ9000 (DriesClose/Validation-PaRMMoSaHN): choline biosynthesis III
Organism: an organism or community that the file does not name
6 reactions and 1 gene.

- CTP + Phosphocholine ⇌ PPi + CDPcholine in the cytosol. CTP:choline-phosphate cytidylyltransferase (EC 2.7.7.15), no gene assigned. KEGG R01890; MetaNetX MNXR96686.
- CDPcholine + 1,2-Diacyl-sn-glycerol → H+ + CMP + Lecithin in the cytosol. CDP-choline:1,2-diacyl-sn-glycerol cholinephosphotransferase (EC 2.7.8.2, 2.7.8.16), encoded by KDHFCO_10255. KEGG R01321; MetaNetX MNXR106923.
- CDPcholine + 1-Alkyl-2-acetyl-sn-glycerol ⇌ H+ + CMP + 2-Acetyl-1-alkyl-sn-glycero-3-phosphocholine in the cytosol. CDP-choline:1-alkyl-2-acetylglycerol cholinephosphotransferase (EC 2.7.8.2, 2.7.8.16), encoded by KDHFCO_10255. KEGG R04321; MetaNetX MNXR108810.
- CDPcholine + 1-Alkyl-2-acylglycerol ⇌ H+ + CMP + 1-Radyl-2-acyl-sn-glycero-3-phosphocholine in the cytosol. rxn07266 (EC 2.7.8.2, 2.7.8.16), encoded by KDHFCO_10255. MetaNetX MNXR95531.
- CTP + 2-Trimethylaminoethylphosphonate ⇌ PPi + CMP-2-trimethylaminoethylphosphonate in the cytosol. CTP:choline-phosphate cytidylyltransferase (EC 2.7.7.15), no gene assigned. KEGG R02590; MetaNetX MNXR107600.
- CMP-2-trimethylaminoethylphosphonate + 1,2-Diacyl-sn-glycerol ⇌ H+ + CMP + Diacylglyceryl-2-trimethylaminoethylphosphonate in the cytosol. CMP-N-trimethyl-2-aminoethylphosphonate:1,2-diacylglycerol cholinephosphotransferase (EC 2.7.8.2, 2.7.8.16), encoded by KDHFCO_10255. KEGG R04922; MetaNetX MNXR109221.